cmtKEGG (sysbiomics/Cordyceps_militaris-GEM): Glycerophospholipid metabolism
Organism: an organism or community that the file does not name
44 reactions and 50 genes.

1. 2-Acyl-sn-glycero-3-phosphocholine acylhydrolase (R02747), EC 3.1.1.5
   H2O + 2-Acyl-sn-glycero-3-phosphocholine → Fatty acid + sn-Glycero-3-phosphocholine  (system)
   Genes: CCM_08626 or CCM_04741
   Note: Included by getKEGGModelFromOrganism (without HMMs)

2. sn-Glycero-3-phosphocholine glycerophosphohydrolase (R01030), EC 3.1.4.2, 3.1.4.46
   H2O + sn-Glycero-3-phosphocholine → sn-Glycerol 3-phosphate + Choline  (system)
   Genes: CCM_06073 or CCM_05136 or CCM_08480
   Note: Included by getKEGGModelFromOrganism (without HMMs)

3. sn-Glycerol-3-phosphate:NAD+ 2-oxidoreductase (R00842), EC 1.1.1.8, 1.1.1.94
   NAD+ + sn-Glycerol 3-phosphate ⇌ NADH + H+ + Glycerone phosphate  (system)
   Genes: CCM_03540
   Note: Included by getKEGGModelFromOrganism (without HMMs)

4. sn-Glycerol-3-phosphate:(acceptor) 2-oxidoreductase (R00848), EC 1.1.5.3
   FAD + sn-Glycerol 3-phosphate ⇌ Glycerone phosphate + FADH2  (system)
   Genes: CCM_01734 or CCM_07439
   Note: Included by getKEGGModelFromOrganism (without HMMs)

5. acyl-CoA:sn-glycerol-3-phosphate 1-O-acyltransferase (R00851), EC 2.3.1.15
   Acyl-CoA + sn-Glycerol 3-phosphate ⇌ CoA + 1-Acyl-sn-glycerol 3-phosphate  (system)
   Genes: CCM_05062
   Note: Included by getKEGGModelFromOrganism (without HMMs)

6. acyl-CoA:1-acyl-sn-glycerol-3-phosphate 2-O-acyltransferase (R02241), EC 2.3.1.51
   CoA + Phosphatidate ⇌ Acyl-CoA + 1-Acyl-sn-glycerol 3-phosphate  (system)
   Genes: CCM_02787 or CCM_05827 or CCM_08202 or CCM_03720
   Note: Included by getKEGGModelFromOrganism (without HMMs)

7. Acyl-CoA:1-acyl-sn-glycero-3-phosphocholine O-acyltransferase (R01318), EC 2.3.1.23
   Acyl-CoA + 1-Acyl-sn-glycero-3-phosphocholine → CoA + Phosphatidylcholine  (system)
   Genes: CCM_05827
   Note: Included by getKEGGModelFromOrganism (without HMMs)

8. phosphatidylcholine phosphatidohydrolase (R01310), EC 3.1.4.4
   H2O + Phosphatidylcholine ⇌ Choline + Phosphatidate  (system)
   Genes: CCM_00524 or CCM_02988 or CCM_04322
   Note: Included by getKEGGModelFromOrganism (without HMMs)

9. ATP:choline phosphotransferase (R01021), EC 2.7.1.32
   ATP + Choline ⇌ ADP + Choline phosphate  (system)
   Genes: CCM_04857
   Note: Included by getKEGGModelFromOrganism (without HMMs)

10. Phosphatidylcholine cholinephosphohydrolase (R01312), EC 3.1.4.3
   H2O + Phosphatidylcholine ⇌ Choline phosphate + 1,2-Diacyl-sn-glycerol  (system)
   Genes: CCM_04826 or CCM_08292 or CCM_08305 or CCM_08323
   Note: Included by getKEGGModelFromOrganism (without HMMs)

11. CTP:choline-phosphate cytidylyltransferase (R01890), EC 2.7.7.15
   CTP + Choline phosphate ⇌ Diphosphate + CDP-choline  (system)
   Genes: CCM_08417
   Note: Included by getKEGGModelFromOrganism (without HMMs)

12. Phosphatidylethanolamine ethanolaminephosphohydrolase (R02052), EC 3.1.4.3
   H2O + Phosphatidylethanolamine ⇌ Ethanolamine phosphate + 1,2-Diacyl-sn-glycerol  (system)
   Genes: CCM_04826 or CCM_08292 or CCM_08305 or CCM_08323
   Note: Included by getKEGGModelFromOrganism (without HMMs)

13. ATP:ethanolamine O-phosphotransferase (R01468), EC 2.7.1.82
   ATP + Ethanolamine ⇌ ADP + Ethanolamine phosphate  (system)
   Genes: CCM_01118
   Note: Included by getKEGGModelFromOrganism (without HMMs)

14. CTP:ethanolamine-phosphate cytidylyltransferase (R02038), EC 2.7.7.14
   CTP + Ethanolamine phosphate ⇌ Diphosphate + CDP-ethanolamine  (system)
   Genes: CCM_09577
   Note: Included by getKEGGModelFromOrganism (without HMMs)

15. CDPethanolamine:1,2-diacylglycerol ethanolaminephosphotransferase (R02057), EC 2.7.8.1
   CDP-ethanolamine + 1,2-Diacyl-sn-glycerol ⇌ CMP + Phosphatidylethanolamine  (system)
   Genes: CCM_03250 or CCM_07652
   Note: Included by getKEGGModelFromOrganism (without HMMs)

16. phosphatidylethanolamine phosphatidohydrolase (R02051), EC 3.1.4.4
   H2O + Phosphatidylethanolamine ⇌ Ethanolamine + Phosphatidate  (system)
   Genes: CCM_00524 or CCM_02988 or CCM_04322
   Note: Included by getKEGGModelFromOrganism (without HMMs)

17. CTP:phosphatidate cytidyltransferase (R01799), EC 2.7.7.41
   CTP + Phosphatidate ⇌ Diphosphate + CDP-diacylglycerol  (system)
   Genes: CCM_01859
   Note: Included by getKEGGModelFromOrganism (without HMMs)

18. CDP-diacylglycerol:L-serine 3-phosphatidyltransferase (R01800), EC 2.7.8.8
   L-Serine + CDP-diacylglycerol ⇌ CMP + Phosphatidylserine  (system)
   Genes: CCM_01247
   Note: Included by getKEGGModelFromOrganism (without HMMs)

19. Phsophatidyl-L-serine carboxy-lyase (R02055), EC 4.1.1.65
   Phosphatidylserine ⇌ CO2 + Phosphatidylethanolamine  (system)
   Genes: CCM_05648 or CCM_06063 or CCM_07932 or CCM_08421 or CCM_09213
   Note: Included by getKEGGModelFromOrganism (without HMMs)

20. phosphatidylethanolamine 2-acylhydrolase (R02053), EC 3.1.1.4
   H2O + Phosphatidylethanolamine → Fatty acid + 1-Acyl-sn-glycero-3-phosphoethanolamine  (system)
   Genes: CCM_08202 or CCM_02980
   Note: Included by getKEGGModelFromOrganism (without HMMs)

21. 1-Acyl-sn-glycero-3-phosphoethanolamine aldehydohydrolase (R03416), EC 3.1.1.5
   H2O + 1-Acyl-sn-glycero-3-phosphoethanolamine → Fatty acid + sn-Glycero-3-phosphoethanolamine  (system)
   Genes: CCM_04741
   Note: Included by getKEGGModelFromOrganism (without HMMs)

22. sn-Glycero-3-phosphoethanolamine glycerophosphohydrolase (R01470), EC 3.1.4.2, 3.1.4.46
   H2O + sn-Glycero-3-phosphoethanolamine → sn-Glycerol 3-phosphate + Ethanolamine  (system)
   Genes: CCM_06073 or CCM_05136 or CCM_08480
   Note: Included by getKEGGModelFromOrganism (without HMMs)

23. CDP-diacylglycerol:sn-glycerol-3-phosphate 3-phosphatidyltransferase (R01801), EC 2.7.8.5
   sn-Glycerol 3-phosphate + CDP-diacylglycerol ⇌ CMP + Phosphatidylglycerophosphate  (system)
   Genes: CCM_09410
   Note: Included by getKEGGModelFromOrganism (without HMMs)

24. Phosphatidylglycerophosphate phosphohydrolase (R02029), EC 3.1.3.27
   H2O + Phosphatidylglycerophosphate ⇌ Orthophosphate + Phosphatidylglycerol  (system)
   Genes: CCM_07712
   Note: Included by getKEGGModelFromOrganism (without HMMs)

25. Phosphatidylglycerol cholinephosphohydrolase (R02027), EC 3.1.4.3, 3.1.4.-
   H2O + Phosphatidylglycerol → sn-Glycerol 3-phosphate + 1,2-Diacyl-sn-glycerol  (system)
   Genes: CCM_04826 or CCM_08292 or CCM_08305 or CCM_08323 or CCM_00521
   Note: Included by getKEGGModelFromOrganism (without HMMs)

26. 1,2-diacyl-sn-glycerol 3-phosphate phosphohydrolase (R02239), EC 3.1.3.4, 3.1.3.81
   H2O + Phosphatidate ⇌ Orthophosphate + 1,2-Diacyl-sn-glycerol  (system)
   Genes: CCM_05427 or CCM_01708
   Note: Included by getKEGGModelFromOrganism (without HMMs)

27. S-adenosyl-L-methionine:1,2-diacyl-sn-glycerol 3-amino-3-carboxypropyltransferase (R09072)
   S-Adenosyl-L-methionine + 1,2-Diacyl-sn-glycerol → 5'-Methylthioadenosine + Diacylglycerylhomoserine  (system)
   Genes: CCM_00098
   Note: Included by getKEGGModelFromOrganism (without HMMs)

28. S-adenosylmethionine:diacylglycerylhomoserine N-methyltransferase (diacylglyceryl-N,N,N-trimethylhomoserine-forming) (R09073)
   3 S-Adenosyl-L-methionine + Diacylglycerylhomoserine → 3 S-Adenosyl-L-homocysteine + Diacylglyceryl-N,N,N-trimethylhomoserine  (system)
   Genes: CCM_00098
   Note: Included by getKEGGModelFromOrganism (without HMMs)

29. S-adenosyl-L-methionine:phosphatidyl-N-dimethylethanolamine N-methyltransferase (R01320), EC 2.1.1.16, 2.1.1.71
   S-Adenosyl-L-methionine + Phosphatidyl-N-dimethylethanolamine ⇌ S-Adenosyl-L-homocysteine + Phosphatidylcholine  (system)
   Genes: CCM_04620
   Note: Included by getKEGGModelFromOrganism (without HMMs)

30. S-adenosyl-L-methionine:phosphatidylethanolamine N-methyltransferase (R02056), EC 2.1.1.17
   S-Adenosyl-L-methionine + Phosphatidylethanolamine ⇌ S-Adenosyl-L-homocysteine + Phosphatidyl-N-methylethanolamine  (system)
   Genes: CCM_04620 or CCM_04704
   Note: Included by getKEGGModelFromOrganism (without HMMs)

31. S-adenosyl-L-methionine:phosphatidyl-N-methylethanolamine N-methyltransferase (R03424), EC 2.1.1.16, 2.1.1.71
   S-Adenosyl-L-methionine + Phosphatidyl-N-methylethanolamine ⇌ S-Adenosyl-L-homocysteine + Phosphatidyl-N-dimethylethanolamine  (system)
   Genes: CCM_04620
   Note: Included by getKEGGModelFromOrganism (without HMMs)

32. phosphatidylcholine 2-acylhydrolase (R01315), EC 3.1.1.4
   H2O + Phosphatidylcholine → Fatty acid + 1-Acyl-sn-glycero-3-phosphocholine  (system)
   Genes: CCM_08202 or CCM_02980
   Note: Included by getKEGGModelFromOrganism (without HMMs)

33. 1-Acyl-sn-glycero-3-phosphocholine acylhydrolase (R02746), EC 3.1.1.5
   H2O + 1-Acyl-sn-glycero-3-phosphocholine → Fatty acid + sn-Glycero-3-phosphocholine  (system)
   Genes: CCM_04741
   Note: Included by getKEGGModelFromOrganism (without HMMs)

34. CTP:1,2-diacyl-sn-glycerol 3-phosphotransferase (R09944), EC 2.7.1.174
   CTP + 1,2-Diacyl-sn-glycerol ⇌ CDP + Phosphatidate  (system)
   Genes: CCM_00191
   Note: Included by getKEGGModelFromOrganism (without HMMs)

35. CDP-diacylglycerol:phosphatidylglycerol 3-phosphatidyltransferase (R02030), EC 2.7.8.41
   CDP-diacylglycerol + Phosphatidylglycerol ⇌ CMP + Cardiolipin  (system)
   Genes: CCM_05831
   Note: Included by getKEGGModelFromOrganism (without HMMs)

36. cardiolipin acylhydrolase (R09038), EC 3.1.1.-
   H2O + Cardiolipin → Fatty acid + Monolysocardiolipin  (system)
   Genes: CCM_04700
   Note: Included by getKEGGModelFromOrganism (without HMMs)

37. R09037, EC 2.3.1.-
   Acyl-CoA + Monolysocardiolipin → CoA + Cardiolipin  (system)
   Genes: CCM_05795
   Note: Included by getKEGGModelFromOrganism (without HMMs)

38. Acyl-CoA:1-acyl-sn-glycero-3-phosphoethanolamine O-acyltransferase (R04480), EC 2.3.1.23
   Acyl-CoA + 1-Acyl-sn-glycero-3-phosphoethanolamine → CoA + Phosphatidylethanolamine  (system)
   Genes: CCM_05827
   Note: Included by getKEGGModelFromOrganism (without HMMs)

39. CDP-diacylglycerol:myo-inositol 3-phosphatidyltransferase (R01802), EC 2.7.8.11
   myo-Inositol + CDP-diacylglycerol ⇌ CMP + 1-Phosphatidyl-D-myo-inositol  (system)
   Genes: CCM_05258
   Note: Included by getKEGGModelFromOrganism (without HMMs)

40. acyl-CoA:1-acyl-sn-glycero-3-phosphoinositol O-acyltransferase (R09034), EC 2.3.1.-
   Acyl-CoA + 1-Acylglycerophosphoinositol → CoA + 1-Phosphatidyl-D-myo-inositol  (system)
   Genes: CCM_05827
   Note: Included by getKEGGModelFromOrganism (without HMMs)

41. acyl-CoA:1-acyl-sn-glycero-3-phosphoserine O-acyltransferase (R09035), EC 2.3.1.-
   Acyl-CoA + 1-Acyl-sn-glycero-3-phosphoserine → CoA + Phosphatidylserine  (system)
   Genes: CCM_05827
   Note: Included by getKEGGModelFromOrganism (without HMMs)

42. acyl-CoA:1-acyl-sn-glycero-3-phosphoglycerol O-acyltransferase (R09036), EC 2.3.1.-
   Acyl-CoA + 1-Acyl-sn-glycero-3-phosphoglycerol → CoA + Phosphatidylglycerol  (system)
   Genes: CCM_05827
   Note: Included by getKEGGModelFromOrganism (without HMMs)

43. rxn06233 (R02756), EC 1.1.1.101
   NADP+ + 1-Acyl-sn-glycerol 3-phosphate ⇌ NADPH + H+ + Acylglycerone phosphate  (system)
   Genes: CCM_00856 or CCM_02900 or CCM_06840
   Note: Included by getKEGGModelFromOrganism (without HMMs)

44. L-2-Lysophosphatidylethanolamine aldehydohydrolase (R03417), EC 3.1.1.5
   H2O + 2-Acyl-sn-glycero-3-phosphoethanolamine → Fatty acid + sn-Glycero-3-phosphoethanolamine  (system)
   Genes: CCM_08626 or CCM_04741
   Note: Included by getKEGGModelFromOrganism (without HMMs)